Fatty acid activation in an organism or community that the file does not name
Subsystem of gapfilled (petemeng/metagenomics-best-practices), a genome-scale metabolic model of an organism or community that the file does not name. It holds 3 reactions and 1 gene.
The model file names no subsystems; reactions are grouped by the subsystem or pathway that their identifiers have in BiGG, VMH, KEGG or MetaCyc, so a group may be only a fragment of its pathway.

- ATP + CoA + Hexadecanoate (n-C16:0) => AMP + Palmitoyl-CoA (n-C16:0CoA) + Diphosphate in the cytosol. Fatty acid  CoA ligase  hexadecanoate (EC 6.2.1.3), encoded by SGB_021__k141_42656_9. Rhea 30751, 30752; KEGG R01280; MetaNetX MNXR99153.
- ATP + CoA + Hexadecenoate (n-C16:1) => AMP + Hexadecenoyl-CoA (n-C16:1CoA) + Diphosphate in the cytosol. Fatty acid  CoA ligase  hexadecenoate, encoded by SGB_021__k141_42656_9. MetaNetX MNXR99156.
- ATP + CoA + Octadecenoate (n-C18:1) => AMP + Octadecenoyl-CoA (n-C18:1CoA) + Diphosphate in the cytosol. Fatty acid  CoA ligase  octadecenoate, encoded by SGB_021__k141_42656_9. MetaNetX MNXR99168.